One subsystem of Path2Models BMID000000141444, a genome-scale metabolic model of Bacteroides fragilis (strain ATCC 25285 / NCTC 9343): 9 reactions and 5 genes.
The model assigns no subsystems; reactions are grouped by the KEGG pathway of their KEGG reaction, so a group may be only a fragment of its pathway. Arrows are two-way because the pipeline did not curate directions.

- H(+) + ATP + flavin mononucleotide ⇌ diphosphate(3-) + FAD in the intracellular. ATP:FMN adenylyltransferase (EC 2.7.7.2), encoded by BF4147. KEGG R00161.
- 3 H2O + GTP ⇌ 2 H(+) + diphosphate(3-) + formate + 2,5-diamino-4-hydroxy-6-(5-phosphonatoribosylamino)pyrimidine(3-) in the intracellular. GTP 7,8-8,9-dihydrolase (diphosphate-forming) (EC 3.5.4.25), encoded by BF0544. KEGG R00425.
- H(+) + H2O + 2,5-diamino-4-hydroxy-6-(5-phosphonatoribosylamino)pyrimidine(3-) ⇌ NH4(+) + 5-amino-6-(5-phospho-D-ribosylamino)uracil in the intracellular. 2,5-Diamino-6-hydroxy-4-(5-phosphoribosylamino)-pyrimidine 2-aminohydrolase (EC 3.5.4.26), encoded by BF0452. KEGG R03459.
- H(+) + 5-amino-6-(5-phospho-D-ribosylamino)uracil + NADPH ⇌ 5-amino-6-(5-phospho-D-ribitylamino)uracil + NADP(+) in the intracellular. 5-amino-6-(5-phosphoribitylamino)uracil:NADP+ 1'-oxidoreductase (EC 1.1.1.193), encoded by BF0452. KEGG R03458.
- H(+) + 1-deoxy-L-glycero-tetrulose 4-phosphate + formate ⇌ D-ribulose 5-phosphate(2-) in the intracellular. D-ribulose 5-phosphate formate-lyase (L-3,4-dihydroxybutan-2-one 4-phosphate-forming) (EC 4.1.99.12), encoded by BF0544. KEGG R07281.
- H(+) + flavin mononucleotide + ADP ⇌ riboflavin + ATP in the intracellular. ATP:riboflavin 5'-phosphotransferase (EC 2.7.1.26), encoded by BF4147. KEGG R00549.
- H(+) + riboflavin + 5-amino-6-(D-ribitylamino)uracil ⇌ H(+) + 2 6,7-dimethyl-8-(1-D-ribityl)lumazine in the intracellular. 6,7-Dimethyl-8-(1-D-ribityl)lumazine:6,7-dimethyl-8-(1-D-ribityl)lumazine 2,3-butanediyltransferase (EC 2.5.1.9), encoded by BF2767. KEGG R00066.
- H(+) + 6,7-dimethyl-8-(1-D-ribityl)lumazine + 2 H2O + phosphate ⇌ H(+) + 1-deoxy-L-glycero-tetrulose 4-phosphate + 5-amino-6-(D-ribitylamino)uracil in the intracellular. 5-amino-6-(D-ribitylamino)uracil butanedionetransferase (EC 2.5.1.78, 2.5.1.9), encoded by BF0875. KEGG R04457.
- H(+) + CDP + flavin mononucleotide ⇌ riboflavin + CTP(3-) in the intracellular. CTP:riboflavin 5'-phosphotransferase (EC 2.7.1.161), encoded by BF4147. KEGG R08574.

Subsystem: Riboflavin metabolism